487521.10 (emmamglass/ProbioticsAndWomensHealth): Biosynthesis of ansamycins
Organism: Mycobacterium intracellulare ATCC 13950
3 reactions and 5 genes.
The model file names no subsystems; reactions are grouped by the subsystem or pathway that their identifiers have in BiGG, VMH, KEGG or MetaCyc, so a group may be only a fragment of its pathway.
Gene identifiers with a prefix, such as mia:OCU_31700, appear to be sequence matches in KEGG and can belong to other species.

1. 1-deoxy-1-imino-D-erythrose 4-phosphate synthase (rxn38499_c), EC 2.2.1.1
   ribose-5-phosphate + Aminofructose 6-phosphate ⇌ Iminoerythrose 4-phosphate + Sedoheptulose7-phosphate  (cytosol)
   Genes: mia:OCU_31700 or apv:Apar_0129

2. S-adenosyl-L-methionine:N-demethylansamitocin-P-3 N-methyltransferase (rxn16697_c), EC 2.1.1.-
   N-demethyl-AP-3 + S-Adenosyl-L-methionine ⇌ C15003P3 + S-Adenosyl-homocysteine + H+  (cytosol)
   Genes: apre:CNX65_16190 or ami:Amir_3182

3. R09854 (rxn16695_c)
   Isobutyryl-CoA + N-desmethyl-4,5-desepoxy-maytansinol ⇌ N-demethyl--4,5-desepoxy-ansamitocin P-3 + CoA  (cytosol)
   Genes: apre:CNX65_16235

Genes: mia:OCU_31700, apv:Apar_0129, apre:CNX65_16190, ami:Amir_3182, apre:CNX65_16235